Cardiolipin Biosynthesis CL(20:3(11Z,14Z,17Z)/22:5(4Z,7Z,10Z,13Z,16Z)/22:5(7Z,10Z,13Z,16Z,19Z)/20:4(5Z,8Z,11Z,14Z)) (SMP0340321)

Organism: Mus musculus
Category: Metabolite Pathway / Metabolic

Summary:
Cardiolipin (CL) is an important component of the inner mitochondrial membrane where it constitutes about 20% of the total lipid composition. It is essential for the optimal function of numerous enzymes that are involved in mitochondrial energy metabolism (Wikipedia). Cardiolipin biosynthesis occurs mainly in the mitochondria, but there also exists an alternative synthesis route for CDP-diacylglycerol that takes place in the endoplasmic reticulum. This second route may supplement this pathway. All membrane-localized enzymes are coloured dark green in the image. First, dihydroxyacetone phosphate (or glycerone phosphate) from glycolysis is used by the cytosolic enzyme glycerol-3-phosphate dehydrogenase [NAD(+)] to synthesize sn-glycerol 3-phosphate. Second, the mitochondrial outer membrane enzyme glycerol-3-phosphate acyltransferase esterifies an acyl-group to the sn-1 position of sn-glycerol 3-phosphate to form 1-acyl-sn-glycerol 3-phosphate (lysophosphatidic acid or LPA). Third, the enzyme 1-acyl-sn-glycerol-3-phosphate acyltransferase converts LPA into phosphatidic acid (PA or 1,2-diacyl-sn-glycerol 3-phosphate) by esterifying an acyl-group to the sn-2 position of the glycerol backbone. PA is then transferred to the inner mitochondrial membrane to continue cardiolipin synthesis. Fourth, magnesium-dependent phosphatidate cytidylyltransferase catalyzes the conversion of PA into CDP-diacylglycerol. Fifth, CDP-diacylglycerol--glycerol-3-phosphate 3-phosphatidyltransferase synthesizes phosphatidylglycerophosphate (PGP). Sixth, phosphatidylglycerophosphatase and protein-tyrosine phosphatase dephosphorylates PGP to form phosphatidylglycerol (PG). Last, cardiolipin synthase catalyzes the synthesis of cardiolipin by transferring a phosphatidyl group from a second CDP-diacylglycerol to PG. It requires a divalent metal cation cofactor.

References:
PMID 3027100, PMID 3755721, PMID 3015943, PMID 1721057, PMID 16682971, PMID 16141072